One subsystem of model_Lplantarum (BioSystemsUM/merlinv4_paper), a genome-scale metabolic model of Lactiplantibacillus plantarum WCFS1: 6 reactions and 20 genes.

reaction | equation | compartment | EC | gene rule | PMID
L-Glutamine + H2O <=> L-Glutamate + Ammonia | H2O + L-Glutamine ⇌ L-Glutamate + Ammonia | inside | 4.3.3.6, 1.4.1.13, 6.3.5.13, 1.4.1.14, 6.3.5.2, 3.5.1.2, 4.3.2.10, 3.5.1.38, 6.3.5.4, 6.3.5.5, 6.3.4.2, 1.4.7.1 | lp_0527 or lp_0481 or lp_2557 or lp_0980 or lp_2554 or lp_2382 or lp_2380 or lp_2700 or lp_1784 or lp_1783 or lp_0914 or lp_2725 or lp_0526 or lp_2382 or lp_3020 or lp_2557 or lp_2701 or lp_3085 | -
L-Glutamate <=> D-Glutamate | L-Glutamate ⇌ D-Glutamate | inside | 5.1.1.3 | lp_2268 | -
ATP + UDP-N-acetylmuramoyl-L-alanine + D-Glutamate <=> ADP + Orthophosphate + UDP-N-acetylmuramoyl-L-alanyl-D-glutamate | UDP-N-acetylmuramoyl-L-alanine + ATP + D-Glutamate ⇌ ADP + UDP-N-acetylmuramoyl-L-alanyl-D-glutamate + Orthophosphate | inside | 6.3.2.9 | lp_2197 | -
D-Glutamine + H2O <=> D-Glutamate + Ammonia | H2O + D-Glutamine ⇌ Ammonia + D-Glutamate | inside | 3.5.1.2, 3.5.1.38, 3.5.1.35 | lp_2557 or lp_2382 or lp_2725 | -
L-Glutamate + NADP+ + H2O <=> 2-Oxoglutarate + Ammonia + NADPH + H+ | L-Glutamate + H2O + NADP+ ⇌ H+ + Ammonia + NADPH + 2-Oxoglutarate | inside | 1.4.1.4, 1.4.1.3, 1.4.1.13 | lp_1169 | -
ATP + UDP-N-acetylmuramate + L-Alanine <=> ADP + Orthophosphate + UDP-N-acetylmuramoyl-L-alanine | ATP + L-Alanine + UDP-N-acetylmuramate ⇌ UDP-N-acetylmuramoyl-L-alanine + ADP + Orthophosphate | inside | 6.3.2.8 | lp_1462 | -

Genes: lp_2268, lp_1169, lp_2197, lp_0527, lp_0481, lp_2557, lp_0980, lp_2554, lp_2382, lp_2380, lp_2700, lp_1784, lp_1783, lp_0914, lp_2725, lp_0526, lp_3020, lp_2701, lp_3085, lp_1462

Subsystem: D-Glutamine and D-glutamate metabolism